One subsystem of 1120942.4 (emmamglass/ProbioticsAndWomensHealth), a genome-scale metabolic model of Schaalia georgiae DSM 6843: 3 reactions and 1 gene.
The model file names no subsystems; reactions are grouped by the subsystem or pathway that their identifiers have in BiGG, VMH, KEGG or MetaCyc, so a group may be only a fragment of its pathway.
The model names genes by KEGG entries, such as afs:AFR_08615. These are probably homologs, not this organism's own genes.

reaction | equation | compartment | EC | gene rule | PMID
2-phenyl-1,3-propanediol monocarbamate:NAD+ oxidoreductase | 2-Phenyl-1,3-propanediol monocarbamate + NAD <=> 3-Carbamoyl-2-phenylpropionaldehyde + NADH + H+ | cytosol | 1.1.1.1 | afs:AFR_08615 | -
4-hydroxy-5-phenyltetrahydro-1,3-oxazin-2-one:NAD+ oxidoreductase | 4-Hydroxy-5-phenyltetrahydro-1,3-oxazin-2-one + NAD => 5-Phenyl-1,3-oxazinane-2,4-dione + NADH + H+ | cytosol | 1.1.1.1 | afs:AFR_08615 | -
alcophosphamide:NAD+ oxidoreductase | Aldophosphamide + NADH + H+ <=> Alcophosphamide + NAD | cytosol | 1.1.1.1 | afs:AFR_08615 | -

Subsystem: Drug metabolism - cytochrome P450